halo_metacycmodel_60 (Halo-GEM): 3-hydroxypropanoate/4-hydroxybutanate cycle
Organism: an organism that the file does not name
8 reactions and 11 genes.

1. acetyl-CoA C-acetyltransferase;acetoacetyl-CoA thiolase;acetyl-CoA acetyltransferase;acetoacetyl-CoA beta-ketothiolase (ACETYL-COA-ACETYLTRANSFER-RXN), EC 2.3.1.9
   2 acetyl-CoA <-> acetoacetyl-CoA + CoA  (system)
   Genes: g2299 or g3280 or g3298

2. (S)-3-hydroxybutyryl-CoA dehydrogenase;hydroxybutyryl-coA dehydrogenase;(S)-3-hydroxybutanoyl-CoA dehydrogeanse (RXN-11662), EC 1.1.1.35
   NAD+ + (S)-3-hydroxybutanoyl-CoA <-> acetoacetyl-CoA + NADH + H+  (system)
   Genes: g2964

3. 4-hydroxybutyryl-CoA synthetase (RXN-9092), EC 6.2.1.40
   4-hydroxybutanoate + ATP + CoA -> 4-hydroxybutanoyl-CoA + AMP + diphosphate  (system)
   Genes: g3282

4. malonic semialdehyde reductase;malonate semialdehyde reductase;3-hydroxypropionate:NADP+ oxidoreductase (RXN-8974), EC 1.1.1.298
   3-oxopropanoate + NADPH + H+ -> 3-hydroxypropanoate + NADP+  (system)
   Genes: g0484

5. crotonyl-CoA hydratase;(S)-3-hydroxybutanoyl-CoA hydratase;crotonase;(S)-3-hydroxybutanoyl-CoA hydro-lyase (crotonoyl-CoA-forming);3-hydroxybutyryl-CoA dehydratase (RXN-11667), EC 4.2.1.150
   (S)-3-hydroxybutanoyl-CoA <-> crotonyl-CoA + H2O  (system)
   Genes: g2965

6. 3-hydroxypropionyl-CoA dehydratase;D-specific acryloyl-CoA hydratase (RXN-6383), EC 4.2.1.116
   3-hydroxypropanoyl-CoA <-> acryloyl-CoA + H2O  (system)
   Genes: g1729

7. acetyl-CoA carboxyltransferase;acetyl-CoA carboxylase;acetyl-CoA carboxytransferase;acetyl/propionyl-coa carboxylase alpha chain;Biotin carboxylase;acetyl CoA carboxytransferase (RXN0-5055), EC 2.1.3.15
   acetyl-CoA + a [BCCP dimer]-N6-carboxybiotinyl-L-lysine -> malonyl-CoA + a [BCCP dimer]-N6-biotinyl-L-lysine  (system)
   Genes: g2476 or g3638

8. biotin carboxylase;Biotin carboxylase (BIOTIN-CARBOXYL-RXN), EC 6.3.4.14
   ATP + hydrogencarbonate + a [BCCP dimer]-N6-biotinyl-L-lysine -> ADP + H+ + phosphate + a [BCCP dimer]-N6-carboxybiotinyl-L-lysine  (system)
   Genes: g0079